nonGapfilledEcoliModel (Tjmoutinho/CANYUNs): Transport, Inner Membrane (part 3 of 4)
Organism: an organism or community that the file does not name
325 reactions and 309 genes.
The model file names no subsystems; reactions are grouped by the subsystem or pathway that their identifiers have in BiGG, VMH, KEGG or MetaCyc, so a group may be only a fragment of its pathway.

reaction | equation | compartment | EC | gene rule | PMID
Isethionate transport via ABC system (periplasm) | ATP [cytosol] + H2O [cytosol] + Isethionic acid [periplasm] -> ADP [cytosol] + H+ [cytosol] + Isethionic acid [cytosol] + Phosphate [cytosol] | several | - | fig_511145_12_peg_377_b0366_VBIEscCol129921_0377_ or fig_511145_12_peg_970_b0936_VBIEscCol129921_0970_ or (fig_511145_12_peg_376_b0365_VBIEscCol129921_0376_ and fig_511145_12_peg_377_b0366_VBIEscCol129921_0377_) or (fig_511145_12_peg_377_b0366_VBIEscCol129921_0377_ and fig_511145_12_peg_378_b0367_VBIEscCol129921_0378_) or (fig_511145_12_peg_967_b0933_VBIEscCol129921_0967_ and fig_511145_12_peg_968_b0934_VBIEscCol129921_0968_) or (fig_511145_12_peg_967_b0933_VBIEscCol129921_0967_ and fig_511145_12_peg_970_b0936_VBIEscCol129921_0970_) or (fig_511145_12_peg_968_b0934_VBIEscCol129921_0968_ and fig_511145_12_peg_970_b0936_VBIEscCol129921_0970_) or (fig_511145_12_peg_376_b0365_VBIEscCol129921_0376_ and fig_511145_12_peg_377_b0366_VBIEscCol129921_0377_ and fig_511145_12_peg_378_b0367_VBIEscCol129921_0378_) or (fig_511145_12_peg_967_b0933_VBIEscCol129921_0967_ and fig_511145_12_peg_968_b0934_VBIEscCol129921_0968_ and fig_511145_12_peg_970_b0936_VBIEscCol129921_0970_) | -
KDO(2)-lipid IV A transport via ABC system (periplasm) | ATP [cytosol] + H2O [cytosol] + KDO(2)-lipid IV(A) [cytosol] -> ADP [cytosol] + H+ [cytosol] + KDO(2)-lipid IV(A) [periplasm] + Phosphate [cytosol] | several | - | fig_511145_12_peg_466_b0448_VBIEscCol129921_0466_ or fig_511145_12_peg_945_b0914_VBIEscCol129921_0945_ | -
L-alanyl-D-glutamate transport in via proton symport (periplasm) | L-alanine-D-glutamate [periplasm] + H+ [periplasm] -> L-alanine-D-glutamate [cytosol] + H+ [cytosol] | several | - | fig_511145_12_peg_1705_b1634_VBIEscCol129921_1705_ or fig_511145_12_peg_3598_b3496_VBIEscCol129921_3598_ or fig_511145_12_peg_4262_b4130_VBIEscCol129921_4262_ or fig_511145_12_peg_739_b0709_VBIEscCol129921_0739_ | -
L-alanyl-L-glutamate transport in via proton symport (periplasm) | L-alanine-L-glutamate [periplasm] + H+ [periplasm] -> L-alanine-L-glutamate [cytosol] + H+ [cytosol] | several | - | fig_511145_12_peg_1705_b1634_VBIEscCol129921_1705_ or fig_511145_12_peg_3598_b3496_VBIEscCol129921_3598_ or fig_511145_12_peg_4262_b4130_VBIEscCol129921_4262_ or fig_511145_12_peg_739_b0709_VBIEscCol129921_0739_ | -
L-leucine transport via ABC system (periplasm) | ATP [cytosol] + H2O [cytosol] + L-Leucine [periplasm] -> ADP [cytosol] + H+ [cytosol] + L-Leucine [cytosol] + Phosphate [cytosol] | several | - | fig_511145_12_peg_4179_b4058_VBIEscCol129921_4179_ or (fig_511145_12_peg_3368_b3268_VBIEscCol129921_3368_ and fig_511145_12_peg_3369_b3269_VBIEscCol129921_3369_ and fig_511145_12_peg_3370_b3270_VBIEscCol129921_3370_ and fig_511145_12_peg_3371_b3271_VBIEscCol129921_3371_) or (fig_511145_12_peg_3552_b3454_VBIEscCol129921_3552_ and fig_511145_12_peg_3553_b3455_VBIEscCol129921_3553_ and fig_511145_12_peg_3554_b3456_VBIEscCol129921_3554_ and fig_511145_12_peg_3556_b3458_VBIEscCol129921_3556_) or (fig_511145_12_peg_3552_b3454_VBIEscCol129921_3552_ and fig_511145_12_peg_3553_b3455_VBIEscCol129921_3553_ and fig_511145_12_peg_3554_b3456_VBIEscCol129921_3554_ and fig_511145_12_peg_3559_b3460_VBIEscCol129921_3559_) or (fig_511145_12_peg_3552_b3454_VBIEscCol129921_3552_ and fig_511145_12_peg_3553_b3455_VBIEscCol129921_3553_ and fig_511145_12_peg_3554_b3456_VBIEscCol129921_3554_ and fig_511145_12_peg_3555_b3457_VBIEscCol129921_3555_ and fig_511145_12_peg_3556_b3458_VBIEscCol129921_3556_) or (fig_511145_12_peg_3552_b3454_VBIEscCol129921_3552_ and fig_511145_12_peg_3553_b3455_VBIEscCol129921_3553_ and fig_511145_12_peg_3554_b3456_VBIEscCol129921_3554_ and fig_511145_12_peg_3555_b3457_VBIEscCol129921_3555_ and fig_511145_12_peg_3559_b3460_VBIEscCol129921_3559_) | -
L-leucine reversible transport via proton symport (periplasm) | H+ [periplasm] + L-Leucine [periplasm] <-> H+ [cytosol] + L-Leucine [cytosol] | several | - | fig_511145_12_peg_417_b0401_VBIEscCol129921_0417_ | -
Lipoate transport via proton symport (periplasm) | H+ [periplasm] + Lipoate [periplasm] -> H+ [cytosol] + Lipoate [cytosol] | several | - | - | -
L-lactate reversible transport via proton symport (periplasm) | H+ [periplasm] + L-Lactate [periplasm] <-> H+ [cytosol] + L-Lactate [cytosol] | several | - | fig_511145_12_peg_3069_b2975_VBIEscCol129921_3069_ or fig_511145_12_peg_3722_b3603_VBIEscCol129921_3722_ | -
L-Lyxose transport via proton symport (periplasm) | H+ [periplasm] + L-Lyxose [periplasm] -> H+ [cytosol] + L-Lyxose [cytosol] | several | - | fig_511145_12_peg_4023_b3907_VBIEscCol129921_4023_ | -
D-Malate transport via proton symport (2 H) (periplasm) | 2 H+ [periplasm] + D-Malate [periplasm] -> 2 H+ [cytosol] + D-Malate [cytosol] | several | - | fig_511145_12_peg_3638_b3528_VBIEscCol129921_3638_ | -
Malate transport via proton symport (2 H) (periplasm) | 2 H+ [periplasm] + L-Malate [periplasm] -> 2 H+ [cytosol] + L-Malate [cytosol] | several | - | fig_511145_12_peg_3638_b3528_VBIEscCol129921_3638_ | -
Malate transport via proton symport (3 H) (periplasm) | 3 H+ [periplasm] + L-Malate [periplasm] -> 3 H+ [cytosol] + L-Malate [cytosol] | several | - | fig_511145_12_peg_4254_b4123_VBIEscCol129921_4254_ or fig_511145_12_peg_4269_b4138_VBIEscCol129921_4269_ | -
Maltose transport via ABC system (periplasm) | ATP [cytosol] + H2O [cytosol] + Maltose [periplasm] -> ADP [cytosol] + H+ [cytosol] + Maltose [cytosol] + Phosphate [cytosol] | several | 3.6.3.19 | (fig_511145_12_peg_1829_b1756_VBIEscCol129921_1829_ and fig_511145_12_peg_4147_b4032_VBIEscCol129921_4147_) or (fig_511145_12_peg_4149_b4034_VBIEscCol129921_4149_ and fig_511145_12_peg_4150_b4035_VBIEscCol129921_4150_) or (fig_511145_12_peg_4147_b4032_VBIEscCol129921_4147_ and fig_511145_12_peg_4148_b4033_VBIEscCol129921_4148_ and fig_511145_12_peg_4149_b4034_VBIEscCol129921_4149_ and fig_511145_12_peg_4150_b4035_VBIEscCol129921_4150_) | -
Maltohexaose transport via ABC system (periplasm) | ATP [cytosol] + H2O [cytosol] + Maltohexaose [periplasm] -> ADP [cytosol] + H+ [cytosol] + Maltohexaose [cytosol] + Phosphate [cytosol] | several | - | (fig_511145_12_peg_1829_b1756_VBIEscCol129921_1829_ and fig_511145_12_peg_4147_b4032_VBIEscCol129921_4147_) or (fig_511145_12_peg_4149_b4034_VBIEscCol129921_4149_ and fig_511145_12_peg_4150_b4035_VBIEscCol129921_4150_) or (fig_511145_12_peg_4147_b4032_VBIEscCol129921_4147_ and fig_511145_12_peg_4148_b4033_VBIEscCol129921_4148_ and fig_511145_12_peg_4149_b4034_VBIEscCol129921_4149_ and fig_511145_12_peg_4150_b4035_VBIEscCol129921_4150_) | -
Maltopentaose transport via ABC system (periplasm) | ATP [cytosol] + H2O [cytosol] + Maltopentaose [periplasm] -> ADP [cytosol] + H+ [cytosol] + Maltopentaose [cytosol] + Phosphate [cytosol] | several | - | (fig_511145_12_peg_1829_b1756_VBIEscCol129921_1829_ and fig_511145_12_peg_4147_b4032_VBIEscCol129921_4147_) or (fig_511145_12_peg_4149_b4034_VBIEscCol129921_4149_ and fig_511145_12_peg_4150_b4035_VBIEscCol129921_4150_) or (fig_511145_12_peg_4147_b4032_VBIEscCol129921_4147_ and fig_511145_12_peg_4148_b4033_VBIEscCol129921_4148_ and fig_511145_12_peg_4149_b4034_VBIEscCol129921_4149_ and fig_511145_12_peg_4150_b4035_VBIEscCol129921_4150_) | -
Maltose transport via PEP:Pyr PTS (periplasm) | Maltose [periplasm] + Phosphoenolpyruvate [cytosol] -> Maltose 6'-phosphate [cytosol] + Pyruvate [cytosol] | several | - | (fig_511145_12_peg_2509_b2415_VBIEscCol129921_2509_ and fig_511145_12_peg_2511_b2417_VBIEscCol129921_2511_) or (fig_511145_12_peg_2509_b2415_VBIEscCol129921_2509_ and fig_511145_12_peg_2510_b2416_VBIEscCol129921_2510_ and fig_511145_12_peg_2511_b2417_VBIEscCol129921_2511_) or (fig_511145_12_peg_1692_b1621_VBIEscCol129921_1692_ and fig_511145_12_peg_2509_b2415_VBIEscCol129921_2509_ and fig_511145_12_peg_2510_b2416_VBIEscCol129921_2510_ and fig_511145_12_peg_2511_b2417_VBIEscCol129921_2511_) | -
Maltotriose transport via ABC system (periplasm) | ATP [cytosol] + H2O [cytosol] + Maltotriose [periplasm] -> ADP [cytosol] + H+ [cytosol] + Maltotriose [cytosol] + Phosphate [cytosol] | several | 3.6.3 | (fig_511145_12_peg_1829_b1756_VBIEscCol129921_1829_ and fig_511145_12_peg_4147_b4032_VBIEscCol129921_4147_) or (fig_511145_12_peg_4149_b4034_VBIEscCol129921_4149_ and fig_511145_12_peg_4150_b4035_VBIEscCol129921_4150_) or (fig_511145_12_peg_4147_b4032_VBIEscCol129921_4147_ and fig_511145_12_peg_4148_b4033_VBIEscCol129921_4148_ and fig_511145_12_peg_4149_b4034_VBIEscCol129921_4149_ and fig_511145_12_peg_4150_b4035_VBIEscCol129921_4150_) | -
Maltotetraose transport via ABC system (periplasm) | ATP [cytosol] + H2O [cytosol] + Maltotetraose [periplasm] -> ADP [cytosol] + H+ [cytosol] + Maltotetraose [cytosol] + Phosphate [cytosol] | several | 3.6.3 | (fig_511145_12_peg_1829_b1756_VBIEscCol129921_1829_ and fig_511145_12_peg_4147_b4032_VBIEscCol129921_4147_) or (fig_511145_12_peg_4149_b4034_VBIEscCol129921_4149_ and fig_511145_12_peg_4150_b4035_VBIEscCol129921_4150_) or (fig_511145_12_peg_4147_b4032_VBIEscCol129921_4147_ and fig_511145_12_peg_4148_b4033_VBIEscCol129921_4148_ and fig_511145_12_peg_4149_b4034_VBIEscCol129921_4149_ and fig_511145_12_peg_4150_b4035_VBIEscCol129921_4150_) | -
L-methionine transport via ABC system (periplasm) | ATP [cytosol] + H2O [cytosol] + L-Methionine [periplasm] -> ADP [cytosol] + H+ [cytosol] + L-Methionine [cytosol] + Phosphate [cytosol] | several | - | (fig_511145_12_peg_205_b0197_VBIEscCol129921_0205_ and fig_511145_12_peg_207_b0199_VBIEscCol129921_0207_) or (fig_511145_12_peg_206_b0198_VBIEscCol129921_0206_ and fig_511145_12_peg_3562_b3463_VBIEscCol129921_3562_) or (fig_511145_12_peg_205_b0197_VBIEscCol129921_0205_ and fig_511145_12_peg_206_b0198_VBIEscCol129921_0206_ and fig_511145_12_peg_207_b0199_VBIEscCol129921_0207_) or (fig_511145_12_peg_3368_b3268_VBIEscCol129921_3368_ and fig_511145_12_peg_3369_b3269_VBIEscCol129921_3369_ and fig_511145_12_peg_3370_b3270_VBIEscCol129921_3370_ and fig_511145_12_peg_3371_b3271_VBIEscCol129921_3371_) | -
L-methionine S-oxide transport via ABC system (periplasm) | ATP [cytosol] + H2O [cytosol] + L-Methionine Sulfoxide [periplasm] -> ADP [cytosol] + H+ [cytosol] + L-Methionine Sulfoxide [cytosol] + Phosphate [cytosol] | several | - | - | -
L-methionine R-oxide transport via ABC system (periplasm) | ATP [cytosol] + H2O [cytosol] + L-methionine-R-sulfoxide [periplasm] -> ADP [cytosol] + H+ [cytosol] + L-methionine-R-sulfoxide [cytosol] + Phosphate [cytosol] | several | - | - | -
S-methylmethionine permease (periplasm) | H+ [periplasm] + S-Methyl-L-methionine [periplasm] -> H+ [cytosol] + S-Methyl-L-methionine [cytosol] | several | - | fig_511145_12_peg_263_b0260_VBIEscCol129921_0263_ | -
Mannitol transport via PEP:Pyr PTS (periplasm) | D-Mannitol [periplasm] + Phosphoenolpyruvate [cytosol] -> D-Mannitol 1-phosphate [cytosol] + Pyruvate [cytosol] | several | - | (fig_511145_12_peg_2509_b2415_VBIEscCol129921_2509_ and fig_511145_12_peg_3027_b2933_VBIEscCol129921_3027_) or (fig_511145_12_peg_2509_b2415_VBIEscCol129921_2509_ and fig_511145_12_peg_2510_b2416_VBIEscCol129921_2510_ and fig_511145_12_peg_3717_b3599_VBIEscCol129921_3717_) | -
Manganese (Mn+2) transport in via proton symport (periplasm) | H+ [periplasm] + Mn2+ [periplasm] -> H+ [cytosol] + Mn2+ [cytosol] | several | - | fig_511145_12_peg_2489_b2392_VBIEscCol129921_2489_ or fig_511145_12_peg_4179_b4058_VBIEscCol129921_4179_ | -
Methanesulfonate transport via ABC system (periplasm) | ATP [cytosol] + H2O [cytosol] + Methanesulfonate [periplasm] -> ADP [cytosol] + H+ [cytosol] + Methanesulfonate [cytosol] + Phosphate [cytosol] | several | - | fig_511145_12_peg_970_b0936_VBIEscCol129921_0970_ or (fig_511145_12_peg_967_b0933_VBIEscCol129921_0967_ and fig_511145_12_peg_968_b0934_VBIEscCol129921_0968_) or (fig_511145_12_peg_967_b0933_VBIEscCol129921_0967_ and fig_511145_12_peg_970_b0936_VBIEscCol129921_0970_) or (fig_511145_12_peg_968_b0934_VBIEscCol129921_0968_ and fig_511145_12_peg_970_b0936_VBIEscCol129921_0970_) or (fig_511145_12_peg_967_b0933_VBIEscCol129921_0967_ and fig_511145_12_peg_968_b0934_VBIEscCol129921_0968_ and fig_511145_12_peg_970_b0936_VBIEscCol129921_0970_) | -
Nitrogen exchange, diffusion (periplasm) | Nitrogen [periplasm] <-> Nitrogen [cytosol] | several | - | - | -
Nicotinic acid uptake (periplasm) | Nicotinate [periplasm] -> Nicotinate [cytosol] | several | - | - | -
Nickel transport out via antiport (periplasm) | H+ [periplasm] + Potassium [periplasm] + Nickel [cytosol] -> H+ [cytosol] + Potassium [cytosol] + Nickel [periplasm] | several | - | fig_511145_12_peg_908_b0878_VBIEscCol129921_0908_ | -
NMN permease (periplasm) | NMN [periplasm] -> NMN [cytosol] | several | - | fig_511145_12_peg_776_b0751_VBIEscCol129921_0776_ | -
Nitrate transport via ABC system (periplasm) | ATP [cytosol] + H2O [cytosol] + Nitrate [periplasm] -> ADP [cytosol] + H+ [cytosol] + Nitrate [cytosol] + Phosphate [cytosol] | several | 3.6.3.26 | fig_511145_12_peg_511_b0490_VBIEscCol129921_0511_ | -
Nitrate transport in via proton symport (periplasm) | H+ [periplasm] + Nitrate [periplasm] -> H+ [cytosol] + Nitrate [cytosol] | several | - | fig_511145_12_peg_499_b0479_VBIEscCol129921_0499_ | -
Oxaloacetate transport via proton symport 2 H  periplasm | 2 H+ [periplasm] + Oxaloacetate [periplasm] -> 2 H+ [cytosol] + Oxaloacetate [cytosol] | several | - | fig_511145_12_peg_3638_b3528_VBIEscCol129921_3638_ or fig_511145_12_peg_840_b0813_VBIEscCol129921_0840_ | -
Orotate transport via proton symport (2 H) (periplasm) | 2 H+ [periplasm] + Orotate [periplasm] -> 2 H+ [cytosol] + Orotate [cytosol] | several | - | fig_511145_12_peg_3638_b3528_VBIEscCol129921_3638_ | -
Phosphatidate transport via ABC system (n-C12:0, periplasm) | ATP [cytosol] + H2O [cytosol] + 1,2-didodecanoyl-sn-glycerol 3-phosphate [cytosol] -> ADP [cytosol] + H+ [cytosol] + 1,2-didodecanoyl-sn-glycerol 3-phosphate [periplasm] + Phosphate [cytosol] | several | - | fig_511145_12_peg_466_b0448_VBIEscCol129921_0466_ or fig_511145_12_peg_945_b0914_VBIEscCol129921_0945_ | -
Phosphatidate transport via ABC system (n-C14:0, periplasm) | ATP [cytosol] + H2O [cytosol] + 1,2-ditetradecanoyl-sn-glycerol 3-phosphate [cytosol] -> ADP [cytosol] + H+ [cytosol] + 1,2-ditetradecanoyl-sn-glycerol 3-phosphate [periplasm] + Phosphate [cytosol] | several | - | fig_511145_12_peg_466_b0448_VBIEscCol129921_0466_ or fig_511145_12_peg_945_b0914_VBIEscCol129921_0945_ | -
Phosphatidate transport via ABC system (n-C14:1, periplasm) | ATP [cytosol] + H2O [cytosol] + 1,2-ditetradec-7-enoyl-sn-glycerol 3-phosphate [cytosol] -> ADP [cytosol] + H+ [cytosol] + 1,2-ditetradec-7-enoyl-sn-glycerol 3-phosphate [periplasm] + Phosphate [cytosol] | several | - | fig_511145_12_peg_466_b0448_VBIEscCol129921_0466_ or fig_511145_12_peg_945_b0914_VBIEscCol129921_0945_ | -
Phosphatidate transport via ABC system (n-C16:0, periplasm) | ATP [cytosol] + H2O [cytosol] + 1,2-dihexadecanoyl-sn-glycerol 3-phosphate [cytosol] -> ADP [cytosol] + H+ [cytosol] + 1,2-dihexadecanoyl-sn-glycerol 3-phosphate [periplasm] + Phosphate [cytosol] | several | - | fig_511145_12_peg_466_b0448_VBIEscCol129921_0466_ or fig_511145_12_peg_945_b0914_VBIEscCol129921_0945_ | -
Phosphatidate transport via ABC system (n-C16:1, periplasm) | ATP [cytosol] + H2O [cytosol] + 1,2-dihexadec-9-enoyl-sn-glycerol 3-phosphate [cytosol] -> ADP [cytosol] + H+ [cytosol] + 1,2-dihexadec-9-enoyl-sn-glycerol 3-phosphate [periplasm] + Phosphate [cytosol] | several | - | fig_511145_12_peg_466_b0448_VBIEscCol129921_0466_ or fig_511145_12_peg_945_b0914_VBIEscCol129921_0945_ | -
Phosphatidate transport via ABC system (n-C18:0, periplasm) | ATP [cytosol] + H2O [cytosol] + 1,2-dioctadecanoyl-sn-glycerol 3-phosphate [cytosol] -> ADP [cytosol] + H+ [cytosol] + 1,2-dioctadecanoyl-sn-glycerol 3-phosphate [periplasm] + Phosphate [cytosol] | several | - | fig_511145_12_peg_466_b0448_VBIEscCol129921_0466_ or fig_511145_12_peg_945_b0914_VBIEscCol129921_0945_ | -
Phosphatidate transport via ABC system (n-C18:1, periplasm) | ATP [cytosol] + H2O [cytosol] + 1,2-dioctadec-11-enoyl-sn-glycerol 3-phosphate [cytosol] -> ADP [cytosol] + H+ [cytosol] + 1,2-dioctadec-11-enoyl-sn-glycerol 3-phosphate [periplasm] + Phosphate [cytosol] | several | - | fig_511145_12_peg_466_b0448_VBIEscCol129921_0466_ or fig_511145_12_peg_945_b0914_VBIEscCol129921_0945_ | -
Phosphatidylethanolamine transport via ABC system (n-C12:0, periplasm) | ATP [cytosol] + H2O [cytosol] + Phosphatidylethanolamine (didodecanoyl, n-C12:0) [cytosol] -> ADP [cytosol] + H+ [cytosol] + Phosphatidylethanolamine (didodecanoyl, n-C12:0) [periplasm] + Phosphate [cytosol] | several | - | fig_511145_12_peg_466_b0448_VBIEscCol129921_0466_ or fig_511145_12_peg_945_b0914_VBIEscCol129921_0945_ | -
Phosphatidylethanolamine transport via ABC system (n-C14:0, periplasm) | ATP [cytosol] + H2O [cytosol] + Phosphatidylethanolamine (ditetradecanoyl, n-C14:0) [cytosol] -> ADP [cytosol] + H+ [cytosol] + Phosphatidylethanolamine (ditetradecanoyl, n-C14:0) [periplasm] + Phosphate [cytosol] | several | - | fig_511145_12_peg_466_b0448_VBIEscCol129921_0466_ or fig_511145_12_peg_945_b0914_VBIEscCol129921_0945_ | -
Phosphatidylethanolamine transport via ABC system (n-C14:1, periplasm) | ATP [cytosol] + H2O [cytosol] + Phosphatidylethanolamine (ditetradec-7-enoyl, n-C14:1) [cytosol] -> ADP [cytosol] + H+ [cytosol] + Phosphatidylethanolamine (ditetradec-7-enoyl, n-C14:1) [periplasm] + Phosphate [cytosol] | several | - | fig_511145_12_peg_466_b0448_VBIEscCol129921_0466_ or fig_511145_12_peg_945_b0914_VBIEscCol129921_0945_ | -
Phosphatidylethanolamine transport via ABC system (n-C16:0, periplasm) | ATP [cytosol] + H2O [cytosol] + Phosphatidylethanolamine (dihexadecanoyl, n-C16:0) [cytosol] -> ADP [cytosol] + H+ [cytosol] + Phosphatidylethanolamine (dihexadecanoyl, n-C16:0) [periplasm] + Phosphate [cytosol] | several | - | fig_511145_12_peg_466_b0448_VBIEscCol129921_0466_ or fig_511145_12_peg_945_b0914_VBIEscCol129921_0945_ | -
Phosphatidylethanolamine transport via ABC system (n-C16:1, periplasm) | ATP [cytosol] + H2O [cytosol] + Phosphatidylethanolamine (dihexadec-9enoyl, n-C16:1) [cytosol] -> ADP [cytosol] + H+ [cytosol] + Phosphatidylethanolamine (dihexadec-9enoyl, n-C16:1) [periplasm] + Phosphate [cytosol] | several | - | fig_511145_12_peg_466_b0448_VBIEscCol129921_0466_ or fig_511145_12_peg_945_b0914_VBIEscCol129921_0945_ | -
Phosphatidylethanolamine transport via ABC system (n-C18:0, periplasm) | ATP [cytosol] + H2O [cytosol] + Phosphatidylethanolamine (dioctadecanoyl, n-C18:0) [cytosol] -> ADP [cytosol] + H+ [cytosol] + Phosphatidylethanolamine (dioctadecanoyl, n-C18:0) [periplasm] + Phosphate [cytosol] | several | - | fig_511145_12_peg_466_b0448_VBIEscCol129921_0466_ or fig_511145_12_peg_945_b0914_VBIEscCol129921_0945_ | -
Phosphatidylethanolamine transport via ABC system (n-C18:1, periplasm) | ATP [cytosol] + H2O [cytosol] + Phosphatidylethanolamine (dioctadec-11-enoyl, n-C18:1) [cytosol] -> ADP [cytosol] + H+ [cytosol] + Phosphatidylethanolamine (dioctadec-11-enoyl, n-C18:1) [periplasm] + Phosphate [cytosol] | several | - | fig_511145_12_peg_466_b0448_VBIEscCol129921_0466_ or fig_511145_12_peg_945_b0914_VBIEscCol129921_0945_ | -
Phosphatidylglycerol transport via ABC system (n-C12:0, periplasm) | ATP [cytosol] + H2O [cytosol] + Phosphatidylglycerol (didodecanoyl, n-C12:0) [cytosol] -> ADP [cytosol] + H+ [cytosol] + Phosphatidylglycerol (didodecanoyl, n-C12:0) [periplasm] + Phosphate [cytosol] | several | - | fig_511145_12_peg_466_b0448_VBIEscCol129921_0466_ or fig_511145_12_peg_945_b0914_VBIEscCol129921_0945_ | -
Phosphatidylglycerol transport via ABC system (n-C14:0, periplasm) | ATP [cytosol] + H2O [cytosol] + Phosphatidylglycerol (ditetradecanoyl, n-C14:0) [cytosol] -> ADP [cytosol] + H+ [cytosol] + Phosphatidylglycerol (ditetradecanoyl, n-C14:0) [periplasm] + Phosphate [cytosol] | several | - | fig_511145_12_peg_466_b0448_VBIEscCol129921_0466_ or fig_511145_12_peg_945_b0914_VBIEscCol129921_0945_ | -
Phosphatidylglycerol transport via ABC system (n-C14:1, periplasm) | ATP [cytosol] + H2O [cytosol] + Phosphatidylglycerol (ditetradec-7-enoyl, n-C14:1) [cytosol] -> ADP [cytosol] + H+ [cytosol] + Phosphatidylglycerol (ditetradec-7-enoyl, n-C14:1) [periplasm] + Phosphate [cytosol] | several | - | fig_511145_12_peg_466_b0448_VBIEscCol129921_0466_ or fig_511145_12_peg_945_b0914_VBIEscCol129921_0945_ | -
Phosphatidylglycerol transport via ABC system (n-C16:0, periplasm) | ATP [cytosol] + H2O [cytosol] + Phosphatidylglycerol (dihexadecanoyl, n-C16:0) [cytosol] -> ADP [cytosol] + H+ [cytosol] + Phosphatidylglycerol (dihexadecanoyl, n-C16:0) [periplasm] + Phosphate [cytosol] | several | - | fig_511145_12_peg_466_b0448_VBIEscCol129921_0466_ or fig_511145_12_peg_945_b0914_VBIEscCol129921_0945_ | -
Phosphatidylglycerol transport via ABC system (n-C16:1, periplasm) | ATP [cytosol] + H2O [cytosol] + Phosphatidylglycerol (dihexadec-9-enoyl, n-C16:1) [cytosol] -> ADP [cytosol] + H+ [cytosol] + Phosphatidylglycerol (dihexadec-9-enoyl, n-C16:1) [periplasm] + Phosphate [cytosol] | several | - | fig_511145_12_peg_466_b0448_VBIEscCol129921_0466_ or fig_511145_12_peg_945_b0914_VBIEscCol129921_0945_ | -
Phosphatidylglycerol transport via ABC system (n-C18:0, periplasm) | ATP [cytosol] + H2O [cytosol] + Phosphatidylglycerol (dioctadecanoyl, n-C18:0) [cytosol] -> ADP [cytosol] + H+ [cytosol] + Phosphatidylglycerol (dioctadecanoyl, n-C18:0) [periplasm] + Phosphate [cytosol] | several | - | fig_511145_12_peg_466_b0448_VBIEscCol129921_0466_ or fig_511145_12_peg_945_b0914_VBIEscCol129921_0945_ | -
Phosphatidylglycerol transport via ABC system (n-C18:1, periplasm) | ATP [cytosol] + H2O [cytosol] + Phosphatidylglycerol (dioctadec-11-enoyl, n-C18:1) [cytosol] -> ADP [cytosol] + H+ [cytosol] + Phosphatidylglycerol (dioctadec-11-enoyl, n-C18:1) [periplasm] + Phosphate [cytosol] | several | - | fig_511145_12_peg_466_b0448_VBIEscCol129921_0466_ or fig_511145_12_peg_945_b0914_VBIEscCol129921_0945_ | -
Phosphatidylglycerophosphate transport via ABC system (n-C12:0, periplasm) | ATP [cytosol] + H2O [cytosol] + Phosphatidylglycerophosphate (didodecanoyl, n-C12:0) [cytosol] -> ADP [cytosol] + H+ [cytosol] + Phosphatidylglycerophosphate (didodecanoyl, n-C12:0) [periplasm] + Phosphate [cytosol] | several | - | fig_511145_12_peg_466_b0448_VBIEscCol129921_0466_ or fig_511145_12_peg_945_b0914_VBIEscCol129921_0945_ | -
Phosphatidylglycerophosphate transport via ABC system (n-C14:0, periplasm) | ATP [cytosol] + H2O [cytosol] + Phosphatidylglycerophosphate (ditetradecanoyl, n-C14:0) [cytosol] -> ADP [cytosol] + H+ [cytosol] + Phosphatidylglycerophosphate (ditetradecanoyl, n-C14:0) [periplasm] + Phosphate [cytosol] | several | - | fig_511145_12_peg_466_b0448_VBIEscCol129921_0466_ or fig_511145_12_peg_945_b0914_VBIEscCol129921_0945_ | -
Phosphatidylglycerophosphate transport via ABC system (n-C14:1, periplasm) | ATP [cytosol] + H2O [cytosol] + Phosphatidylglycerophosphate (ditetradec-7-enoyl, n-C14:1) [cytosol] -> ADP [cytosol] + H+ [cytosol] + Phosphatidylglycerophosphate (ditetradec-7-enoyl, n-C14:1) [periplasm] + Phosphate [cytosol] | several | - | fig_511145_12_peg_466_b0448_VBIEscCol129921_0466_ or fig_511145_12_peg_945_b0914_VBIEscCol129921_0945_ | -
Phosphatidylglycerophosphate transport via ABC system (n-C16:0, periplasm) | ATP [cytosol] + H2O [cytosol] + Phosphatidylglycerophosphate (dihexadecanoyl, n-C16:0) [cytosol] -> ADP [cytosol] + H+ [cytosol] + Phosphatidylglycerophosphate (dihexadecanoyl, n-C16:0) [periplasm] + Phosphate [cytosol] | several | - | fig_511145_12_peg_466_b0448_VBIEscCol129921_0466_ or fig_511145_12_peg_945_b0914_VBIEscCol129921_0945_ | -
Phosphatidylglycerophosphate transport via ABC system (n-C16:1, periplasm) | ATP [cytosol] + H2O [cytosol] + Phosphatidylglycerophosphate (dihexadec-9-enoyl, n-C16:1) [cytosol] -> ADP [cytosol] + H+ [cytosol] + Phosphatidylglycerophosphate (dihexadec-9-enoyl, n-C16:1) [periplasm] + Phosphate [cytosol] | several | - | fig_511145_12_peg_466_b0448_VBIEscCol129921_0466_ or fig_511145_12_peg_945_b0914_VBIEscCol129921_0945_ | -
Phosphatidylglycerophosphate transport via ABC system (n-C18:0, periplasm) | ATP [cytosol] + H2O [cytosol] + Phosphatidylglycerophosphate (dioctadecanoyl, n-C18:0) [cytosol] -> ADP [cytosol] + H+ [cytosol] + Phosphatidylglycerophosphate (dioctadecanoyl, n-C18:0) [periplasm] + Phosphate [cytosol] | several | - | fig_511145_12_peg_466_b0448_VBIEscCol129921_0466_ or fig_511145_12_peg_945_b0914_VBIEscCol129921_0945_ | -
Phosphatidylglycerophosphate transport via ABC system (n-C18:1, periplasm) | ATP [cytosol] + H2O [cytosol] + Phosphatidylglycerophosphate (dioctadec-11-enoyl, n-C18:1) [cytosol] -> ADP [cytosol] + H+ [cytosol] + Phosphatidylglycerophosphate (dioctadec-11-enoyl, n-C18:1) [periplasm] + Phosphate [cytosol] | several | - | fig_511145_12_peg_466_b0448_VBIEscCol129921_0466_ or fig_511145_12_peg_945_b0914_VBIEscCol129921_0945_ | -
Protoheme transport via ABC system (periplasm) | ATP [cytosol] + H2O [cytosol] + Protoheme [cytosol] -> ADP [cytosol] + H+ [cytosol] + Protoheme [periplasm] + Phosphate [cytosol] | several | 3.6.3.41 | (fig_511145_12_peg_2288_b2199_VBIEscCol129921_2288_ and fig_511145_12_peg_2289_b2200_VBIEscCol129921_2289_ and fig_511145_12_peg_2290_b2201_VBIEscCol129921_2290_) or (fig_511145_12_peg_422_b0406_VBIEscCol129921_0422_ and fig_511145_12_peg_423_b0407_VBIEscCol129921_0423_ and fig_511145_12_peg_424_b0408_VBIEscCol129921_0424_) or (fig_511145_12_peg_2286_b2197_VBIEscCol129921_2286_ and fig_511145_12_peg_2287_b2198_VBIEscCol129921_2287_ and fig_511145_12_peg_2289_b2200_VBIEscCol129921_2289_ and fig_511145_12_peg_2290_b2201_VBIEscCol129921_2290_) or (fig_511145_12_peg_2286_b2197_VBIEscCol129921_2286_ and fig_511145_12_peg_2288_b2199_VBIEscCol129921_2288_ and fig_511145_12_peg_2289_b2200_VBIEscCol129921_2289_ and fig_511145_12_peg_2290_b2201_VBIEscCol129921_2290_) or (fig_511145_12_peg_2286_b2197_VBIEscCol129921_2286_ and fig_511145_12_peg_2287_b2198_VBIEscCol129921_2287_ and fig_511145_12_peg_2288_b2199_VBIEscCol129921_2288_ and fig_511145_12_peg_2289_b2200_VBIEscCol129921_2289_ and fig_511145_12_peg_2290_b2201_VBIEscCol129921_2290_) | -
L-phenylalanine reversible transport via proton symport (periplasm) | H+ [periplasm] + L-Phenylalanine [periplasm] <-> H+ [cytosol] + L-Phenylalanine [cytosol] | several | - | fig_511145_12_peg_114_b0112_VBIEscCol129921_0114_ or fig_511145_12_peg_1539_b1473_VBIEscCol129921_1539_ or fig_511145_12_peg_3572_b3473_VBIEscCol129921_3572_ or fig_511145_12_peg_600_b0576_VBIEscCol129921_0600_ | -
Pantothenate sodium symporter (periplasm) | Sodium [periplasm] + (R)-Pantothenate [periplasm] -> Sodium [cytosol] + (R)-Pantothenate [cytosol] | several | - | fig_511145_12_peg_3357_b3258_VBIEscCol129921_3357_ | -
Na+/Propionate symporter (periplasm) | Sodium [periplasm] + Propionate (n-C3:0) [periplasm] -> Sodium [cytosol] + Propionate (n-C3:0) [cytosol] | several | - | fig_511145_12_peg_1055_b1015_VBIEscCol129921_1055_ | -
3-phenylpropionate transport via proton symport, reversible (periplasm) | H+ [periplasm] + Phenylpropanoate [periplasm] <-> H+ [cytosol] + Phenylpropanoate [cytosol] | several | - | fig_511145_12_peg_2637_b2536_VBIEscCol129921_2637_ | -
L-proline transport via ABC system (periplasm) | ATP [cytosol] + H2O [cytosol] + L-Proline [periplasm] -> ADP [cytosol] + H+ [cytosol] + Phosphate [cytosol] + L-Proline [cytosol] | several | - | fig_511145_12_peg_2769_b2677_VBIEscCol129921_2769_ or fig_511145_12_peg_3289_b3195_VBIEscCol129921_3289_ or fig_511145_12_peg_820_b0794_VBIEscCol129921_0820_ or (fig_511145_12_peg_2770_b2678_VBIEscCol129921_2770_ and fig_511145_12_peg_2771_b2679_VBIEscCol129921_2771_) or (fig_511145_12_peg_2769_b2677_VBIEscCol129921_2769_ and fig_511145_12_peg_2770_b2678_VBIEscCol129921_2770_ and fig_511145_12_peg_2771_b2679_VBIEscCol129921_2771_) or (fig_511145_12_peg_3368_b3268_VBIEscCol129921_3368_ and fig_511145_12_peg_3369_b3269_VBIEscCol129921_3369_ and fig_511145_12_peg_3370_b3270_VBIEscCol129921_3370_ and fig_511145_12_peg_3371_b3271_VBIEscCol129921_3371_) | -
L-proline reversible transport via proton symport (periplasm) | H+ [periplasm] + L-Proline [periplasm] <-> H+ [cytosol] + L-Proline [cytosol] | several | - | fig_511145_12_peg_418_b0402_VBIEscCol129921_0418_ or fig_511145_12_peg_4242_b4111_VBIEscCol129921_4242_ | -
L-Prolinylglycine (Pro-Gly) transport via ABC system (periplasm) | ATP [cytosol] + H2O [cytosol] + L-Prolinylglycine [periplasm] -> ADP [cytosol] + H+ [cytosol] + Phosphate [cytosol] + L-Prolinylglycine [cytosol] | several | - | (fig_511145_12_peg_1345_b1290_VBIEscCol129921_1345_ and fig_511145_12_peg_1349_b1294_VBIEscCol129921_1349_ and fig_511145_12_peg_4225_b4097_VBIEscCol129921_4225_) or (fig_511145_12_peg_3652_b3540_VBIEscCol129921_3652_ and fig_511145_12_peg_3653_b3541_VBIEscCol129921_3653_ and fig_511145_12_peg_3654_b3542_VBIEscCol129921_3654_ and fig_511145_12_peg_3655_b3543_VBIEscCol129921_3655_ and fig_511145_12_peg_3657_b3544_VBIEscCol129921_3657_) | -
Na+/Proline-L symporter (periplasm) | Sodium [periplasm] + L-Proline [periplasm] -> Sodium [cytosol] + L-Proline [cytosol] | several | - | fig_511145_12_peg_1055_b1015_VBIEscCol129921_1055_ | -
Psicoselysine transport via proton symport (periplasm) | H+ [periplasm] + Psicoselysine [periplasm] -> H+ [cytosol] + Psicoselysine [cytosol] | several | - | fig_511145_12_peg_3464_b3370_VBIEscCol129921_3464_ | -
Putrescine transport via ABC system (periplasm) | ATP [cytosol] + H2O [cytosol] + Putrescine [periplasm] -> ADP [cytosol] + H+ [cytosol] + Phosphate [cytosol] + Putrescine [cytosol] | several | 3.6.3.31 | fig_511145_12_peg_1829_b1756_VBIEscCol129921_1829_ or fig_511145_12_peg_265_b0262_VBIEscCol129921_0265_ or fig_511145_12_peg_3585_b3486_VBIEscCol129921_3585_ or fig_511145_12_peg_511_b0490_VBIEscCol129921_0511_ or (fig_511145_12_peg_1505_b1440_VBIEscCol129921_1505_ and fig_511145_12_peg_1506_b1441_VBIEscCol129921_1506_) or (fig_511145_12_peg_1505_b1440_VBIEscCol129921_1505_ and fig_511145_12_peg_1506_b1441_VBIEscCol129921_1506_ and fig_511145_12_peg_1508_b1443_VBIEscCol129921_1508_) or (fig_511145_12_peg_1505_b1440_VBIEscCol129921_1505_ and fig_511145_12_peg_1507_b1442_VBIEscCol129921_1507_ and fig_511145_12_peg_1508_b1443_VBIEscCol129921_1508_) or (fig_511145_12_peg_1169_b1123_VBIEscCol129921_1169_ and fig_511145_12_peg_1170_b1124_VBIEscCol129921_1170_ and fig_511145_12_peg_1171_b1125_VBIEscCol129921_1171_ and fig_511145_12_peg_1172_b1126_VBIEscCol129921_1172_) or (fig_511145_12_peg_1505_b1440_VBIEscCol129921_1505_ and fig_511145_12_peg_1506_b1441_VBIEscCol129921_1506_ and fig_511145_12_peg_1507_b1442_VBIEscCol129921_1507_ and fig_511145_12_peg_1508_b1443_VBIEscCol129921_1508_) or (fig_511145_12_peg_882_b0854_VBIEscCol129921_0882_ and fig_511145_12_peg_883_b0855_VBIEscCol129921_0883_ and fig_511145_12_peg_884_b0856_VBIEscCol129921_0884_ and fig_511145_12_peg_885_b0857_VBIEscCol129921_0885_) | -
Putrescine/ornithine antiporter (periplasm) | Ornithine [cytosol] + Putrescine [periplasm] <-> Ornithine [periplasm] + Putrescine [cytosol] | several | - | fig_511145_12_peg_722_b0692_VBIEscCol129921_0722_ | -
Arginine/ornithine antiporter (periplasm) | L-Arginine [periplasm] + Ornithine [cytosol] <-> L-Arginine [cytosol] + Ornithine [periplasm] | several | - | fig_511145_12_peg_1676_b1605_VBIEscCol129921_1676_ | -
Arginine/agmatine antiport (periplasm) | Agmatine [cytosol] + L-Arginine [periplasm] <-> Agmatine [periplasm] + L-Arginine [cytosol] | several | - | fig_511145_12_peg_4246_b4115_VBIEscCol129921_4246_ or fig_511145_12_peg_4273_b4141_VBIEscCol129921_4273_ | -